One subsystem of P2_E9 (Mvgnu/glyclact), a genome-scale metabolic model of an organism or community that the file does not name: 11 reactions and 9 genes.
The model file names no subsystems; reactions are grouped by the subsystem or pathway that their identifiers have in BiGG, VMH, KEGG or MetaCyc, so a group may be only a fragment of its pathway.

reaction | equation | compartment | EC | gene rule | PMID
L-arginine transport via ABC system | L-Arginine [extracellular space] + ATP [cytosol] + H2O [cytosol] -> ADP [cytosol] + L-Arginine [cytosol] + H+ [cytosol] + Phosphate [cytosol] | several | 3.6.3.21 | OECLPOMC_01157 or OECLPOMC_01538 or OECLPOMC_01916 or (OECLPOMC_00067 and OECLPOMC_01538) or (OECLPOMC_01156 and OECLPOMC_01540) | -
L-asparagine transport via ABC system | L-Asparagine [extracellular space] + ATP [cytosol] + H2O [cytosol] -> ADP [cytosol] + L-Asparagine [cytosol] + H+ [cytosol] + Phosphate [cytosol] | several | - | OECLPOMC_01157 or OECLPOMC_01538 or OECLPOMC_01916 | -
Glycine transport via ABC system | ATP [cytosol] + Glycine [extracellular space] + H2O [cytosol] -> ADP [cytosol] + Glycine [cytosol] + H+ [cytosol] + Phosphate [cytosol] | several | - | OECLPOMC_01157 or OECLPOMC_01538 or OECLPOMC_01916 | -
L-lysine transport via ABC system | ATP [cytosol] + H2O [cytosol] + L-Lysine [extracellular space] -> ADP [cytosol] + H+ [cytosol] + L-Lysine [cytosol] + Phosphate [cytosol] | several | 3.6.3.21 | OECLPOMC_01157 or OECLPOMC_01538 or OECLPOMC_01916 | -
NAabc | ATP [cytosol] + H2O [cytosol] + Sodium [extracellular space] -> ADP [cytosol] + H+ [cytosol] + Sodium [cytosol] + Phosphate [cytosol] | several | - | OECLPOMC_01448 | -
PHEabc | ATP [cytosol] + H2O [cytosol] + L-Phenylalanine [extracellular space] -> ADP [cytosol] + H+ [cytosol] + L-Phenylalanine [cytosol] + Phosphate [cytosol] | several | - | OECLPOMC_01157 or OECLPOMC_01538 or OECLPOMC_01916 | -
Raffinose transport via ABC system (import) | ATP [cytosol] + H2O [cytosol] + Raffinose [extracellular space] -> ADP [cytosol] + H+ [cytosol] + Phosphate [cytosol] + Raffinose [cytosol] | several | - | OECLPOMC_00720 and OECLPOMC_00721 | -
L-serine transport via ABC system | ATP [cytosol] + H2O [cytosol] + L-Serine [extracellular space] -> ADP [cytosol] + H+ [cytosol] + Phosphate [cytosol] + L-Serine [cytosol] | several | - | OECLPOMC_01157 or OECLPOMC_01538 or OECLPOMC_01916 | -
L-threonine transport via ABC system | ATP [cytosol] + H2O [cytosol] + L-Threonine [extracellular space] -> ADP [cytosol] + H+ [cytosol] + Phosphate [cytosol] + L-Threonine [cytosol] | several | - | OECLPOMC_01157 or OECLPOMC_01538 or OECLPOMC_01916 | -
TRPabc | ATP [cytosol] + H2O [cytosol] + L-Tryptophan [extracellular space] -> ADP [cytosol] + H+ [cytosol] + Phosphate [cytosol] + L-Tryptophan [cytosol] | several | - | OECLPOMC_01157 or OECLPOMC_01538 or OECLPOMC_01916 | -
TYRabc | ATP [cytosol] + H2O [cytosol] + L-Tyrosine [extracellular space] -> ADP [cytosol] + H+ [cytosol] + Phosphate [cytosol] + L-Tyrosine [cytosol] | several | - | OECLPOMC_01157 or OECLPOMC_01538 or OECLPOMC_01916 | -

Subsystem: ATP-driven transport